# Sphingolipid metabolism - Pseudomonas aeruginosa M18
KEGG pathway paf00600
Organism: Pseudomonas aeruginosa M18 (Prokaryotes > Bacteria > other Gammaproteobacteria > Pseudomonas)
Derived from the reference map by orthology, which does not show that the pathway is active here.
Class: Metabolism > Lipid metabolism

[Reactions]
N-Acylsphingosine => Sphingosine. N-Acylsphingosine + H2O <=> Fatty acid + Sphingosine (R01494, EC 3.5.1.23). Catalysed by neutral ceramidase: PAM18_4195.
Dihydroceramide => Sphinganine. Dihydroceramide + H2O <=> Fatty acid + Sphinganine (R06518, EC 3.5.1.23). Catalysed by neutral ceramidase: PAM18_4195.
Phytoceramide => Phytosphingosine. Phytoceramide + H2O <=> Fatty acid + Phytosphingosine (R06528, EC 3.5.1.23). Catalysed by neutral ceramidase: PAM18_4195.
Sulfatide => Galactosylceramide. Sulfatide + H2O <=> Galactosylceramide + Sulfate (R04856, EC 3.1.6.1). Catalysed by arylsulfatase: atsA (PAM18_0183).
